# Biosynthesis of cofactors - Chlamydia trachomatis G/11074
KEGG pathway ctn01240
Organism: Chlamydia trachomatis G/11074 (Prokaryotes > Bacteria > Chlamydiota > Chlamydia)
The steps and any description are KEGG's general ones. This genome's genes are matched to them by orthology.
Class: Pathway map

## Heme biosynthesis, plants and bacteria, glutamate => heme (module M00121, complete in this genome)
Step 1: L-Glutamate => L-Glutamyl-tRNA(Glu). tRNA(Glu) + L-Glutamate + ATP <=> L-Glutamyl-tRNA(Glu) + Diphosphate + AMP (R05578, EC 6.1.1.17). Catalysed by glutamyl-tRNA synthetase: gltX (G11074_02320).
Step 2: L-Glutamyl-tRNA(Glu) => (S)-4-Amino-5-oxopentanoate. L-Glutamyl-tRNA(Glu) + NADPH + H+ <=> (S)-4-Amino-5-oxopentanoate + tRNA(Glu) + NADP+ (R04109, EC 1.2.1.70). Catalysed by glutamyl-tRNA reductase: hemA (G11074_03490).
Step 3: (S)-4-Amino-5-oxopentanoate => 5-Aminolevulinate. 5-Aminolevulinate <=> (S)-4-Amino-5-oxopentanoate (R02272, EC 5.4.3.8). Catalysed by glutamate-1-semialdehyde 2,1-aminomutase: G11074_01080.
Step 4: 5-Aminolevulinate => Porphobilinogen. 2 5-Aminolevulinate <=> Porphobilinogen + 2 H2O (R00036, EC 4.2.1.24). Catalysed by porphobilinogen synthase: G11074_03330.
Step 5: Porphobilinogen => Hydroxymethylbilane. 4 Porphobilinogen + H2O <=> Hydroxymethylbilane + 4 Ammonia (R00084, EC 2.5.1.61). Catalysed by hydroxymethylbilane synthase: G11074_01535.
Step 6: Hydroxymethylbilane => Uroporphyrinogen III. Hydroxymethylbilane <=> Uroporphyrinogen III + H2O (R03165, EC 4.2.1.75). Catalysed by uroporphyrinogen-III synthase: hemD (G11074_02250).
Step 7: Uroporphyrinogen III => Coproporphyrinogen III. Uroporphyrinogen III <=> Coproporphyrinogen III + 4 CO2 (R03197, EC 4.1.1.37). Catalysed by uroporphyrinogen decarboxylase: hemE (G11074_03950).
Step 8: Coproporphyrinogen III => Protoporphyrinogen IX. Coproporphyrinogen III + 2 S-Adenosyl-L-methionine <=> Protoporphyrinogen IX + 2 CO2 + 2 L-Methionine + 2 5'-Deoxyadenosine (R06895, EC 1.3.98.3). Catalysed by oxygen-independent coproporphyrinogen III oxidase: G11074_03945.
Step 9: Protoporphyrinogen IX => Protoporphyrin. Protoporphyrinogen IX + 3 Oxygen <=> Protoporphyrin + 3 Hydrogen peroxide (R03222, EC 1.3.3.4). Catalysed by protoporphyrinogen/coproporphyrinogen III oxidase: G11074_03940.
Step 10: Protoporphyrin => Heme. Protoporphyrin + Fe2+ <=> Heme + 2 H+ (R00310, EC 4.98.1.1). Catalysed by protoporphyrin/coproporphyrin ferrochelatase: hemH (G11074_02550).

## Tetrahydrofolate biosynthesis, mediated by ribA and trpF, GTP => THF (module M00840, complete in this genome)
Step 1: GTP => 2,5-Diamino-6-(5-phospho-D-ribosylamino)pyrimidin-4(3H)-one. GTP + 4 H2O <=> Formate + 2,5-Diamino-6-(5-phospho-D-ribosylamino)pyrimidin-4(3H)-one + 2 Orthophosphate (R00425, EC 3.5.4.25). Catalysed by 3,4-dihydroxy 2-butanone 4-phosphate synthase / GTP cyclohydrolase II: G11074_03865.
Step 2: 2,5-Diamino-6-(5-phospho-D-ribosylamino)pyrimidin-4(3H)-one => Dihydroneopterin phosphate. 2,5-Diamino-6-(5-phospho-D-ribosylamino)pyrimidin-4(3H)-one <=> Dihydroneopterin phosphate + H2O (R11072, EC 4.2.1.160). Catalysed by 2,5-diamino-6-(5-phospho-D-ribosylamino)pyrimidin-4(3H)-one isomerase/dehydratase: G11074_01675.
Step 3: Dihydroneopterin phosphate => 7,8-Dihydroneopterin. Reaction R04621. No gene is listed for this step.
Step 4: 7,8-Dihydroneopterin => 6-(Hydroxymethyl)-7,8-dihydropterin. 7,8-Dihydroneopterin <=> Glycolaldehyde + 6-(Hydroxymethyl)-7,8-dihydropterin (R03504, EC 4.1.2.25). Catalysed by 7,8-dihydroneopterin aldolase/epimerase/oxygenase: G11074_03225.
Step 5: 6-(Hydroxymethyl)-7,8-dihydropterin => 6-Hydroxymethyl-7,8-dihydropterin diphosphate. ATP + 6-(Hydroxymethyl)-7,8-dihydropterin <=> AMP + 6-Hydroxymethyl-7,8-dihydropterin diphosphate (R03503, EC 2.7.6.3). Catalysed by 2-amino-4-hydroxy-6-hydroxymethyldihydropteridine diphosphokinase / dihydropteroate synthase: G11074_03220.
Step 6: From the product of step 4: 6-(Hydroxymethyl)-7,8-dihydropterin => Dihydropteroate. 6-(Hydroxymethyl)-7,8-dihydropterin + 4-Aminobenzoate <=> Dihydropteroate + H2O (R03066, EC 2.5.1.15). Catalysed by 2-amino-4-hydroxy-6-hydroxymethyldihydropteridine diphosphokinase / dihydropteroate synthase: G11074_03220.
Step 7: From the product of step 5: 6-Hydroxymethyl-7,8-dihydropterin diphosphate => Dihydropteroate. 6-Hydroxymethyl-7,8-dihydropterin diphosphate + 4-Aminobenzoate <=> Diphosphate + Dihydropteroate (R03067, EC 2.5.1.15). Catalysed by 2-amino-4-hydroxy-6-hydroxymethyldihydropteridine diphosphokinase / dihydropteroate synthase: G11074_03220.
Step 8: Dihydropteroate => Dihydrofolate. ATP + Dihydropteroate + L-Glutamate <=> ADP + Orthophosphate + Dihydrofolate (R02237, EC 6.3.2.12, 6.3.2.17). Catalysed by dihydrofolate synthase / folylpolyglutamate synthase: G11074_03210.
Step 9: Dihydrofolate <=> Tetrahydrofolate. Tetrahydrofolate + NAD+ <=> Dihydrofolate + NADH + H+ (R00936, EC 1.5.1.3). Catalysed by dihydrofolate reductase: G11074_03215. Alternatively: Tetrahydrofolate + NADP+ <=> Dihydrofolate + NADPH + H+ (R00939, EC 1.5.1.3). Catalysed by dihydrofolate reductase: G11074_03215.

## Pyrimidine ribonucleotide biosynthesis, UMP => UDP/UTP,CDP/CTP (module M00052, complete in this genome)
Step 1: UMP <=> UDP. ATP + UMP <=> ADP + UDP (R00158, EC 2.7.4.22). Catalysed by uridylate kinase: pyrH (G11074_03580).
Step 2: UDP <=> UTP. ATP + UDP <=> ADP + UTP (R00156, EC 2.7.4.6). Catalysed by nucleoside-diphosphate kinase: ndk (G11074_02635).
Step 3: UTP => CTP. ATP + UTP + Ammonia <=> ADP + Orthophosphate + CTP (R00571, EC 6.3.4.2). Catalysed by CTP synthase: pyrG (G11074_00945). Alternatively: ATP + UTP + L-Glutamine + H2O <=> ADP + Orthophosphate + CTP + L-Glutamate (R00573, EC 6.3.4.2). Catalysed by CTP synthase: pyrG.
Step 4: CTP <=> CDP. ATP + CDP <=> ADP + CTP (R00570, EC 2.7.4.6). Catalysed by nucleoside-diphosphate kinase: ndk.

## Riboflavin biosynthesis, plants and bacteria, GTP => riboflavin/FMN/FAD (module M00125, partly present)
Step 1: GTP => 2,5-Diamino-6-(5-phospho-D-ribosylamino)pyrimidin-4(3H)-one. Reaction R00425 (G11074_03865), as in step 1 of module M00840.
Step 2: 2,5-Diamino-6-(5-phospho-D-ribosylamino)pyrimidin-4(3H)-one => 5-Amino-6-(5'-phosphoribosylamino)uracil. 2,5-Diamino-6-(5-phospho-D-ribosylamino)pyrimidin-4(3H)-one + H2O <=> 5-Amino-6-(5'-phosphoribosylamino)uracil + Ammonia (R03459, EC 3.5.4.26). Catalysed by diaminohydroxyphosphoribosylaminopyrimidine deaminase / 5-amino-6-(5-phosphoribosylamino)uracil reductase: G11074_03860.
Step 3: 5-Amino-6-(5'-phosphoribosylamino)uracil => 5-Amino-6-(5'-phospho-D-ribitylamino)uracil. 5-Amino-6-(5'-phospho-D-ribitylamino)uracil + NADP+ <=> 5-Amino-6-(5'-phosphoribosylamino)uracil + NADPH + H+ (R03458, EC 1.1.1.193). Catalysed by diaminohydroxyphosphoribosylaminopyrimidine deaminase / 5-amino-6-(5-phosphoribosylamino)uracil reductase: G11074_03860.
Step 4: 5-Amino-6-(5'-phospho-D-ribitylamino)uracil => 5-Amino-6-(1-D-ribitylamino)uracil. Reaction R07280. No gene is listed for this step.
Step 5: New starting compound: D-Ribulose 5-phosphate => L-3,4-Dihydroxybutan-2-one 4-phosphate. D-Ribulose 5-phosphate <=> L-3,4-Dihydroxybutan-2-one 4-phosphate + Formate (R07281, EC 4.1.99.12). Catalysed by 3,4-dihydroxy 2-butanone 4-phosphate synthase / GTP cyclohydrolase II: G11074_03865.
Step 6: 5-Amino-6-(1-D-ribitylamino)uracil + L-3,4-Dihydroxybutan-2-one 4-phosphate => 6,7-Dimethyl-8-(D-ribityl)lumazine. 5-Amino-6-(1-D-ribitylamino)uracil + L-3,4-Dihydroxybutan-2-one 4-phosphate <=> 6,7-Dimethyl-8-(D-ribityl)lumazine + 2 H2O + Orthophosphate (R04457, EC 2.5.1.78). Catalysed by 6,7-dimethyl-8-ribityllumazine synthase: ribH (G11074_03870).
Step 7: 6,7-Dimethyl-8-(D-ribityl)lumazine => Riboflavin. 2 6,7-Dimethyl-8-(D-ribityl)lumazine <=> Riboflavin + 5-Amino-6-(1-D-ribitylamino)uracil (R00066, EC 2.5.1.9). Catalysed by riboflavin synthase: G11074_02095.
Step 8: Riboflavin => FMN. ATP + Riboflavin <=> ADP + FMN (R00549, EC 2.7.1.26). Catalysed by riboflavin kinase / FMN adenylyltransferase: G11074_00480.
Step 9: FMN => FAD. ATP + FMN <=> Diphosphate + FAD (R00161, EC 2.7.7.2). Catalysed by riboflavin kinase / FMN adenylyltransferase: G11074_00480.

## Pimeloyl-ACP biosynthesis, BioC-BioH pathway, malonyl-ACP => pimeloyl-ACP (module M00572, partly present)
Step 1: Malonyl-[acyl-carrier protein] => Malonyl-[acp] methyl ester. Reaction R09543. No gene is listed for this step.
Step 2: Malonyl-[acp] methyl ester => 3-Ketoglutaryl-[acp] methyl ester. Malonyl-[acp] methyl ester + Malonyl-[acyl-carrier protein] <=> 3-Ketoglutaryl-[acp] methyl ester + CO2 + Acyl-carrier protein (R10115, EC 2.3.1.179). Catalysed by 3-oxoacyl-[acyl-carrier-protein] synthase II: G11074_04075.
Step 3: 3-Ketoglutaryl-[acp] methyl ester => 3-Hydroxyglutaryl-[acp] methyl ester. 3-Ketoglutaryl-[acp] methyl ester + NADPH + H+ <=> 3-Hydroxyglutaryl-[acp] methyl ester + NADP+ (R10116, EC 1.1.1.100). Catalysed by 3-oxoacyl-[acyl-carrier protein] reductase: fabG (G11074_01220).
Step 4: 3-Hydroxyglutaryl-[acp] methyl ester => Enoylglutaryl-[acp] methyl ester. 3-Hydroxyglutaryl-[acp] methyl ester <=> Enoylglutaryl-[acp] methyl ester + H2O (R10117, EC 4.2.1.59). Catalysed by 3-hydroxyacyl-[acyl-carrier-protein] dehydratase: fabZ (G11074_02795).
Step 5: Enoylglutaryl-[acp] methyl ester => Glutaryl-[acp] methyl ester. Enoylglutaryl-[acp] methyl ester + NADPH + H+ <=> Glutaryl-[acp] methyl ester + NADP+ (R10118, EC 1.3.1.10). Catalysed by enoyl-[acyl-carrier protein] reductase I: G11074_00540.
Step 6: Glutaryl-[acp] methyl ester => 3-Ketopimeloyl-[acp] methyl ester. Glutaryl-[acp] methyl ester + Malonyl-[acyl-carrier protein] <=> 3-Ketopimeloyl-[acp] methyl ester + CO2 + Acyl-carrier protein (R10119, EC 2.3.1.179). Catalysed by 3-oxoacyl-[acyl-carrier-protein] synthase II: G11074_04075.
Step 7: 3-Ketopimeloyl-[acp] methyl ester => 3-Hydroxypimeloyl-[acp] methyl ester. 3-Ketopimeloyl-[acp] methyl ester + NADPH + H+ <=> 3-Hydroxypimeloyl-[acp] methyl ester + NADP+ (R10120, EC 1.1.1.100). Catalysed by 3-oxoacyl-[acyl-carrier protein] reductase: fabG.
Step 8: 3-Hydroxypimeloyl-[acp] methyl ester => Enoylpimeloyl-[acp] methyl ester. 3-Hydroxypimeloyl-[acp] methyl ester <=> Enoylpimeloyl-[acp] methyl ester + H2O (R10121, EC 4.2.1.59). Catalysed by 3-hydroxyacyl-[acyl-carrier-protein] dehydratase: fabZ.
Step 9: Enoylpimeloyl-[acp] methyl ester => Pimeloyl-[acyl-carrier protein] methyl ester. Enoylpimeloyl-[acp] methyl ester + NADPH + H+ <=> Pimeloyl-[acyl-carrier protein] methyl ester + NADP+ (R10122, EC 1.3.1.10). Catalysed by enoyl-[acyl-carrier protein] reductase I: G11074_00540.
Step 10: Pimeloyl-[acyl-carrier protein] methyl ester => Pimeloyl-[acyl-carrier protein]. Reaction R09725. No gene is listed for this step.

## Heme biosynthesis, bacteria, glutamyl-tRNA => coproporphyrin III => heme (module M00926, partly present)
Step 1: L-Glutamyl-tRNA(Glu) => (S)-4-Amino-5-oxopentanoate. Reaction R04109 (hemA), as in step 2 of module M00121.
Step 2: (S)-4-Amino-5-oxopentanoate => 5-Aminolevulinate. Reaction R02272 (G11074_01080), as in step 3 of module M00121.
Step 3: 5-Aminolevulinate => Porphobilinogen. Reaction R00036 (G11074_03330), as in step 4 of module M00121.
Step 4: Porphobilinogen => Hydroxymethylbilane. Reaction R00084 (G11074_01535), as in step 5 of module M00121.
Step 5: Hydroxymethylbilane => Uroporphyrinogen III. Reaction R03165 (hemD), as in step 6 of module M00121.
Step 6: Uroporphyrinogen III => Coproporphyrinogen III. Reaction R03197 (hemE), as in step 7 of module M00121.
Step 7: Coproporphyrinogen III => Coproporphyrin III. Coproporphyrinogen III + 3 Oxygen <=> Coproporphyrin III + 3 Hydrogen peroxide (R04178, EC 1.3.3.15). Catalysed by protoporphyrinogen/coproporphyrinogen III oxidase: G11074_03940.
Step 8: Coproporphyrin III => Fe-coproporphyrin III. Fe-coproporphyrin III + 2 H+ <=> Coproporphyrin III + Fe2+ (R11329, EC 4.99.1.9). Catalysed by protoporphyrin/coproporphyrin ferrochelatase: hemH.
Step 9: Fe-coproporphyrin III => Heme. Reaction R11522. No gene is listed for this step.

## C1-unit interconversion, prokaryotes (module M00140, partly present)
Step 1: Tetrahydrofolate => 5,10-Methylenetetrahydrofolate. 5,10-Methylenetetrahydrofolate + Glycine + H2O <=> Tetrahydrofolate + L-Serine (R00945, EC 2.1.2.1). Catalysed by glycine hydroxymethyltransferase: G11074_02240.
Step 2: 5,10-Methylenetetrahydrofolate <=> 5,10-Methenyltetrahydrofolate. 5,10-Methylenetetrahydrofolate + NADP+ <=> 5,10-Methenyltetrahydrofolate + NADPH (R01220, EC 1.5.1.5). Catalysed by methylenetetrahydrofolate dehydrogenase (NADP+) / methenyltetrahydrofolate cyclohydrolase: G11074_00410.
Step 3: 5,10-Methenyltetrahydrofolate <=> 10-Formyltetrahydrofolate. 5,10-Methenyltetrahydrofolate + H2O <=> 10-Formyltetrahydrofolate + H+ (R01655, EC 3.5.4.9). Catalysed by methylenetetrahydrofolate dehydrogenase (NADP+) / methenyltetrahydrofolate cyclohydrolase: G11074_00410.
Step 4: 10-Formyltetrahydrofolate => Tetrahydrofolate. Reaction R00943. No gene is listed for this step.

## Adenine ribonucleotide biosynthesis, IMP => ADP,ATP (module M00049, partly present)
Step 1: IMP => N6-(1,2-Dicarboxyethyl)-AMP. Reaction R01135. No gene is listed for this step.
Step 2: N6-(1,2-Dicarboxyethyl)-AMP => AMP. Reaction R01083. No gene is listed for this step.
Step 3: AMP => ADP. ATP + AMP <=> 2 ADP (R00127, EC 2.7.4.3). Catalysed by adenylate kinase: adk (G11074_00660).
Step 4: ADP => ATP. ATP + NDP <=> ADP + Nucleoside triphosphate (R00331, EC 2.7.4.6). Catalysed by nucleoside-diphosphate kinase: ndk.

## Lipoic acid biosynthesis, plants and bacteria, octanoyl-ACP => dihydrolipoyl-E2/H (module M00881, partly present)
Step 1: Octanoyl-[acp] => [Lipoyl-carrier protein E2]-N6-octanoyl-L-lysine. Reaction R12427. No gene is listed for this step.
Step 2: [Lipoyl-carrier protein E2]-N6-octanoyl-L-lysine => Enzyme N6-(dihydrolipoyl)lysine. [Lipoyl-carrier protein E2]-N6-octanoyl-L-lysine + [Fe-S] cluster scaffold protein carrying a [4Fe-4S]2+ cluster + 2 S-Adenosyl-L-methionine + 2 Reduced [2Fe-2S] ferredoxin + 8 H+ <=> Enzyme N6-(dihydrolipoyl)lysine + [Fe-S] cluster scaffold protein + 2 Hydrogen sulfide + 4 Fe2+ + 2 L-Methionine + 2 5'-Deoxyadenosine + 2 Oxidized [2Fe-2S] ferredoxin (R12423, EC 2.8.1.8). Catalysed by lipoyl synthase: G11074_02935.
Step 3: From the substrate of step 1: Octanoyl-[acp] => [Glycine cleavage system H]-N6-octanoyl-L-lysine. Reaction R12428. No gene is listed for this step.
Step 4: [Glycine cleavage system H]-N6-octanoyl-L-lysine => Dihydrolipoylprotein. [Glycine cleavage system H]-N6-octanoyl-L-lysine + [Fe-S] cluster scaffold protein carrying a [4Fe-4S]2+ cluster + 2 S-Adenosyl-L-methionine + 2 Reduced [2Fe-2S] ferredoxin + 8 H+ <=> Dihydrolipoylprotein + [Fe-S] cluster scaffold protein + 2 Hydrogen sulfide + 4 Fe2+ + 2 L-Methionine + 2 5'-Deoxyadenosine + 2 Oxidized [2Fe-2S] ferredoxin (R12424, EC 2.8.1.8). Catalysed by lipoyl synthase: G11074_02935.

## Further reactions
  Demethylmenaquinol => Menaquinol. Demethylmenaquinol + S-Adenosyl-L-methionine <=> Menaquinol + S-Adenosyl-L-homocysteine (R09736, EC 2.1.1.163). Catalysed by demethylmenaquinone methyltransferase / 2-methoxy-6-polyprenyl-1,4-benzoquinol methylase: ubiE (G11074_02220).
  4-Hydroxybenzoate + all-trans-Polyprenyl diphosphate => 4-Hydroxy-3-polyprenylbenzoate. all-trans-Polyprenyl diphosphate + 4-Hydroxybenzoate <=> 4-Hydroxy-3-polyprenylbenzoate + Diphosphate (R05000, EC 2.5.1.39). Catalysed by 4-hydroxybenzoate polyprenyltransferase: ubiA (G11074_01125).
  4-Hydroxy-3-polyprenylbenzoate => 2-Polyprenylphenol. 2-Polyprenylphenol + CO2 <=> 4-Hydroxy-3-polyprenylbenzoate (R04985, EC 4.1.1.98). Catalysed by flavin prenyltransferase: G11074_01130.
  2-Methoxy-6-all-trans-polyprenyl-1,4-benzoquinol => 5-Methoxy-2-methyl-3-(all-trans-polyprenyl)benzene-1,4-diol. S-Adenosyl-L-methionine + 2-Methoxy-6-all-trans-polyprenyl-1,4-benzoquinol <=> S-Adenosyl-L-homocysteine + 5-Methoxy-2-methyl-3-(all-trans-polyprenyl)benzene-1,4-diol (R09737, EC 2.1.1.201). Catalysed by demethylmenaquinone methyltransferase / 2-methoxy-6-polyprenyl-1,4-benzoquinol methylase: ubiE.
  Pimeloyl-[acyl-carrier protein] => 8-Amino-7-oxononanoate. Pimeloyl-[acyl-carrier protein] + L-Alanine <=> 8-Amino-7-oxononanoate + Acyl-carrier protein + CO2 (R10124, EC 2.3.1.47). Catalysed by 8-amino-7-oxononanoate synthase: G11074_04110.
  Pimeloyl-CoA => 8-Amino-7-oxononanoate. Pimeloyl-CoA + L-Alanine <=> 8-Amino-7-oxononanoate + CoA + CO2 (R03210, EC 2.3.1.47). Catalysed by 8-amino-7-oxononanoate synthase: G11074_04110.
  3-[(1-Carboxyvinyl)oxy]benzoate => 6-Amino-6-deoxyfutalosine. S-Adenosyl-L-methionine + 3-[(1-Carboxyvinyl)oxy]benzoate + H2O <=> 6-Amino-6-deoxyfutalosine + L-Methionine + HCO3- (R10667, EC 2.5.1.120). Catalysed by aminodeoxyfutalosine synthase: G11074_02210.
  Dehypoxanthine futalosine => Cyclic dehypoxanthine futalosine. Dehypoxanthine futalosine + S-Adenosyl-L-methionine <=> Cyclic dehypoxanthine futalosine + 5'-Deoxyadenosine + L-Methionine (R08588, EC 1.21.98.1). Catalysed by cyclic dehypoxanthinyl futalosine synthase: G11074_04060.
  Dephospho-CoA => CoA. ATP + Dephospho-CoA <=> ADP + CoA (R00130, EC 2.7.1.24). Catalysed by dephospho-CoA kinase: coaE (G11074_02585).
  Dihydrofolate <=> Folate. Dihydrofolate + NAD+ <=> Folate + NADH + H+ (R02235, EC 1.5.1.3). Catalysed by dihydrofolate reductase: G11074_03215.
  Folate => Tetrahydrofolate. Tetrahydrofolate + 2 NAD+ <=> Folate + 2 NADH + 2 H+ (R00937, EC 1.5.1.3). Catalysed by dihydrofolate reductase: G11074_03215.
  Tetrahydrofolate <=> THF-L-glutamate. ATP + Tetrahydrofolate + L-Glutamate <=> ADP + Orthophosphate + THF-L-glutamate (R00942, EC 6.3.2.17). Catalysed by dihydrofolate synthase / folylpolyglutamate synthase: G11074_03210.
  Folate => Tetrahydrofolate. Tetrahydrofolate + 2 NADP+ <=> Folate + 2 NADPH + 2 H+ (R00940, EC 1.5.1.3). Catalysed by dihydrofolate reductase: G11074_03215.
  Dihydrofolate <=> Folate. Dihydrofolate + NADP+ <=> Folate + NADPH + H+ (R02236, EC 1.5.1.3). Catalysed by dihydrofolate reductase: G11074_03215.
  Enzyme N6-(dihydrolipoyl)lysine <=> Enzyme N6-(lipoyl)lysine. Enzyme N6-(dihydrolipoyl)lysine + NAD+ <=> Enzyme N6-(lipoyl)lysine + NADH + H+ (R07618, EC 1.8.1.4). Catalysed by dihydrolipoyl dehydrogenase: G11074_02930.
  L-Cysteine => [Enzyme]-S-sulfanylcysteine. [Enzyme]-cysteine + L-Cysteine <=> [Enzyme]-S-sulfanylcysteine + L-Alanine (R07460, EC 2.8.1.7). Catalysed by cysteine desulfurase: G11074_01325, G11074_03810.
  Octanoic acid => [Lipoyl-carrier protein E2]-N6-octanoyl-L-lysine. ATP + Octanoic acid + Lipoyl-carrier protein E2 <=> [Lipoyl-carrier protein E2]-N6-octanoyl-L-lysine + AMP + Diphosphate (R12429, EC 6.3.1.20). Catalysed by lipoate---protein ligase: G11074_01460, G11074_02630.
  7,8-Dihydrobiopterin => Tetrahydrobiopterin. Tetrahydrobiopterin + NADP+ <=> 7,8-Dihydrobiopterin + NADPH + H+ (R11765, EC 1.5.1.3). Catalysed by dihydrofolate reductase: G11074_03215.
  THF-polyglutamate <=> THF-polyglutamate. ATP + THF-polyglutamate(n) + L-Glutamate <=> ADP + Orthophosphate + THF-polyglutamate(n+1) (R04241, EC 6.3.2.17). Catalysed by dihydrofolate synthase / folylpolyglutamate synthase: G11074_03210.

## Modules complete in this genome
  Pyrimidine ribonucleotide biosynthesis, UMP => UDP/UTP,CDP/CTP (M00052)
  Heme biosynthesis, plants and bacteria, glutamate => heme (M00121)
  Tetrahydrofolate biosynthesis, mediated by ribA and trpF, GTP => THF (M00840)
